A KEGG organism pathway
Organism: Shewanella piezotolerans (Prokaryotes > Bacteria > other Gammaproteobacteria > Shewanella)
The steps and any description are KEGG's general ones. This genome's genes are matched to them by orthology.

## Reaction sequence 1
Step 1: Pyruvate => (S)-2-Acetolactate. (S)-2-Acetolactate + CO2 <=> 2 Pyruvate (R00226, EC 2.2.1.6). Catalysed by acetolactate synthase I/II/III large subunit: swp_0359, swp_2842; acetolactate synthase I/III small subunit: swp_2843; acetolactate synthase II small subunit: swp_0360.
Step 2: (S)-2-Acetolactate <=> 3-Hydroxy-3-methyl-2-oxobutanoic acid (R05071, EC 1.1.1.86). Catalysed by ketol-acid reductoisomerase: swp_0358.
Step 3: 3-Hydroxy-3-methyl-2-oxobutanoic acid => (R)-2,3-Dihydroxy-3-methylbutanoate. (R)-2,3-Dihydroxy-3-methylbutanoate + NADP+ <=> 3-Hydroxy-3-methyl-2-oxobutanoic acid + NADPH + H+ (R04440, EC 1.1.1.86). Catalysed by ketol-acid reductoisomerase: swp_0358.
* Alternative to steps 2-3: (S)-2-Acetolactate => (R)-2,3-Dihydroxy-3-methylbutanoate. (R)-2,3-Dihydroxy-3-methylbutanoate + NADP+ <=> (S)-2-Acetolactate + NADPH + H+ (R04439, EC 1.1.1.86). Catalysed by ketol-acid reductoisomerase: swp_0358.
Step 4: (R)-2,3-Dihydroxy-3-methylbutanoate => 3-Methyl-2-oxobutanoic acid. (R)-2,3-Dihydroxy-3-methylbutanoate <=> 3-Methyl-2-oxobutanoic acid + H2O (R04441, EC 4.2.1.9). Catalysed by dihydroxy-acid dehydratase: swp_0362.
Step 5: 3-Methyl-2-oxobutanoic acid <=> L-Valine. L-Valine + 2-Oxoglutarate <=> 3-Methyl-2-oxobutanoic acid + L-Glutamate (R01214, EC 2.6.1.42). Catalysed by branched-chain amino acid aminotransferase: swp_0335, swp_0361.
Step 6: New starting compound: 2-Oxobutanoate => (S)-2-Aceto-2-hydroxybutanoate. Pyruvate + 2-Oxobutanoate <=> (S)-2-Aceto-2-hydroxybutanoate + CO2 (R08648, EC 2.2.1.6). Catalysed by acetolactate synthase I/II/III large subunit: swp_0359, swp_2842; acetolactate synthase I/III small subunit: swp_2843; acetolactate synthase II small subunit: swp_0360.
Step 7: (S)-2-Aceto-2-hydroxybutanoate <=> (R)-3-Hydroxy-3-methyl-2-oxopentanoate (R05069, EC 1.1.1.86). Catalysed by ketol-acid reductoisomerase: swp_0358.
Step 8: (R)-3-Hydroxy-3-methyl-2-oxopentanoate => (R)-2,3-Dihydroxy-3-methylpentanoate. (R)-2,3-Dihydroxy-3-methylpentanoate + NADP+ <=> (R)-3-Hydroxy-3-methyl-2-oxopentanoate + NADPH + H+ (R05068, EC 1.1.1.86). Catalysed by ketol-acid reductoisomerase: swp_0358.
Step 9: (R)-2,3-Dihydroxy-3-methylpentanoate => (S)-3-Methyl-2-oxopentanoic acid. (R)-2,3-Dihydroxy-3-methylpentanoate <=> (S)-3-Methyl-2-oxopentanoic acid + H2O (R05070, EC 4.2.1.9). Catalysed by dihydroxy-acid dehydratase: swp_0362.
Step 10: (S)-3-Methyl-2-oxopentanoic acid <=> L-Isoleucine. L-Isoleucine + 2-Oxoglutarate <=> (S)-3-Methyl-2-oxopentanoic acid + L-Glutamate (R02199, EC 2.6.1.42). Catalysed by branched-chain amino acid aminotransferase: swp_0335, swp_0361.

## Reaction sequence 2
Step 1: Oxaloacetate + Acetyl-CoA => Citrate. Citrate + CoA <=> Acetyl-CoA + H2O + Oxaloacetate (R00351, EC 2.3.3.1, 2.3.3.5). Catalysed by citrate synthase: swp_2957, swp_2959; 2-methylcitrate synthase: swp_2429.
Step 2: Citrate => Isocitrate. Citrate <=> cis-Aconitate + H2O (R01325, EC 4.2.1.3). Catalysed by aconitate hydratase 2 / 2-methylisocitrate dehydratase: swp_4740. Then: Isocitrate <=> cis-Aconitate + H2O (R01900, EC 4.2.1.3). Catalysed by aconitate hydratase 2 / 2-methylisocitrate dehydratase: swp_4740. Alternatively: Citrate <=> Isocitrate (R01324, EC 4.2.1.3). Catalysed by aconitate hydratase 2 / 2-methylisocitrate dehydratase: swp_4740.
Step 3: Isocitrate => 2-Oxoglutarate. Isocitrate + NADP+ <=> Oxalosuccinate + NADPH + H+ (R01899, EC 1.1.1.42). Catalysed by isocitrate dehydrogenase: swp_1868. Then: Oxalosuccinate <=> 2-Oxoglutarate + CO2 (R00268, EC 1.1.1.42). Catalysed by isocitrate dehydrogenase: swp_1868. Alternatively: Isocitrate + NADP+ <=> 2-Oxoglutarate + CO2 + NADPH + H+ (R00267, EC 1.1.1.42). Catalysed by isocitrate dehydrogenase: swp_1868. Alternatively: Isocitrate + NAD+ <=> 2-Oxoglutarate + CO2 + NADH + H+ (R00709, EC 1.1.1.41). Catalysed by isocitrate dehydrogenase (NAD+): swp_3606.

## Reaction sequence 3
Step 1: L-Glutamate => N-Acetyl-L-glutamate. Acetyl-CoA + L-Glutamate <=> CoA + N-Acetyl-L-glutamate (R00259, EC 2.3.1.1). Catalysed by amino-acid N-acetyltransferase: swp_2207.
Step 2: N-Acetyl-L-glutamate => N-Acetyl-L-glutamate 5-phosphate. ATP + N-Acetyl-L-glutamate <=> ADP + N-Acetyl-L-glutamate 5-phosphate (R02649, EC 2.7.2.8). Catalysed by acetylglutamate kinase: swp_2056.
Step 3: N-Acetyl-L-glutamate 5-phosphate => N-Acetyl-L-glutamate 5-semialdehyde. N-Acetyl-L-glutamate 5-semialdehyde + Orthophosphate + NADP+ <=> N-Acetyl-L-glutamate 5-phosphate + NADPH + H+ (R03443, EC 1.2.1.38). Catalysed by N-acetyl-gamma-glutamyl-phosphate reductase: swp_2055.
Step 4: N-Acetyl-L-glutamate 5-semialdehyde => N-Acetylornithine. N-Acetylornithine + 2-Oxoglutarate <=> N-Acetyl-L-glutamate 5-semialdehyde + L-Glutamate (R02283, EC 2.6.1.11). Catalysed by acetylornithine/N-succinyldiaminopimelate aminotransferase: swp_0747.
Step 5: N-Acetylornithine => L-Ornithine. N-Acetylornithine + H2O <=> Acetate + L-Ornithine (R00669, EC 3.5.1.16). Catalysed by acetylornithine deacetylase: swp_2054.

## Reaction sequence 4
Step 1: 3-Methyl-2-oxobutanoic acid + Acetyl-CoA => alpha-Isopropylmalate. alpha-Isopropylmalate + CoA <=> Acetyl-CoA + 3-Methyl-2-oxobutanoic acid + H2O (R01213, EC 2.3.3.13). Catalysed by 2-isopropylmalate synthase: swp_2213.
Step 2: alpha-Isopropylmalate => (2R,3S)-3-Isopropylmalate. alpha-Isopropylmalate <=> 2-Isopropylmaleate + H2O (R03968, EC 4.2.1.33). Catalysed by 3-isopropylmalate/(R)-2-methylmalate dehydratase large subunit: swp_2215; 3-isopropylmalate/(R)-2-methylmalate dehydratase small subunit: swp_2216. Then: (2R,3S)-3-Isopropylmalate <=> 2-Isopropylmaleate + H2O (R04001, EC 4.2.1.33). Catalysed by 3-isopropylmalate/(R)-2-methylmalate dehydratase large subunit: swp_2215; 3-isopropylmalate/(R)-2-methylmalate dehydratase small subunit: swp_2216.
Step 3: (2R,3S)-3-Isopropylmalate => 4-Methyl-2-oxopentanoate. (2R,3S)-3-Isopropylmalate + NAD+ <=> (2S)-2-Isopropyl-3-oxosuccinate + NADH + H+ (R04426, EC 1.1.1.85). Catalysed by 3-isopropylmalate dehydrogenase: swp_2214. Then: 4-Methyl-2-oxopentanoate + CO2 <=> (2S)-2-Isopropyl-3-oxosuccinate (R01652). Non-enzymatic.

## Reaction sequence 5 (genes listed for only part of it)
Step 1: Pyruvate => (R)-2-Methylmalate. Reaction R07399. No gene is listed for this step.
Step 2: (R)-2-Methylmalate => 2-Methylmaleate. (R)-2-Methylmalate <=> 2-Methylmaleate + H2O (R03896, EC 4.2.1.35). Catalysed by 3-isopropylmalate/(R)-2-methylmalate dehydratase large subunit: swp_2215; 3-isopropylmalate/(R)-2-methylmalate dehydratase small subunit: swp_2216.
Step 3: 2-Methylmaleate => D-erythro-3-Methylmalate. 2-Methylmaleate + H2O <=> D-erythro-3-Methylmalate (R03898, EC 4.2.1.35). Catalysed by 3-isopropylmalate/(R)-2-methylmalate dehydratase large subunit: swp_2215; 3-isopropylmalate/(R)-2-methylmalate dehydratase small subunit: swp_2216.
Step 4: D-erythro-3-Methylmalate => 2-Oxobutanoate. 2-Oxobutanoate + CO2 + NADH + H+ <=> D-erythro-3-Methylmalate + NAD+ (R00994, EC 1.1.1.85). Catalysed by 3-isopropylmalate dehydrogenase: swp_2214.

## Further reactions
* L-Aspartate => 4-Phospho-L-aspartate. ATP + L-Aspartate <=> ADP + 4-Phospho-L-aspartate (R00480, EC 2.7.2.4). Catalysed by aspartate kinase: swp_4345.
* 4-Phospho-L-aspartate => L-Aspartate 4-semialdehyde. L-Aspartate 4-semialdehyde + Orthophosphate + NADP+ <=> 4-Phospho-L-aspartate + NADPH + H+ (R02291, EC 1.2.1.11). Catalysed by aspartate-semialdehyde dehydrogenase: swp_3118.
* 2-Oxoglutarate <=> L-Glutamate. L-Alanine + 2-Oxoglutarate <=> Pyruvate + L-Glutamate (R00258, EC 2.6.1.2). Catalysed by alanine-synthesizing transaminase: swp_2619.
* Links 2-Oxoglutarate + L-Phenylalanine and L-Glutamate + Phenylpyruvate. L-Phenylalanine + 2-Oxoglutarate <=> Phenylpyruvate + L-Glutamate (R00694, EC 2.6.1.1). Catalysed by aspartate aminotransferase: swp_2486.
* Links 2-Oxoglutarate + L-Tyrosine and L-Glutamate + 3-(4-Hydroxyphenyl)pyruvate. L-Tyrosine + 2-Oxoglutarate <=> 3-(4-Hydroxyphenyl)pyruvate + L-Glutamate (R00734, EC 2.6.1.1). Catalysed by aspartate aminotransferase: swp_2486.
* 2-Oxoglutarate => Succinyl-CoA. 2-Oxoglutarate + CoA + NAD+ <=> Succinyl-CoA + CO2 + NADH + H+ (R08549, EC 1.2.1.105). Catalysed by 2-oxoglutarate dehydrogenase E1 component: swp_2949; dihydrolipoyl dehydrogenase: swp_4749; 2-oxoglutarate dehydrogenase E2 component (dihydrolipoamide succinyltransferase): swp_2948.
* 2-Oxoadipate => Glutaryl-CoA. 2-Oxoadipate + CoA + NAD+ <=> Glutaryl-CoA + CO2 + NADH + H+ (R01933, EC 1.2.1.-). Catalysed by dihydrolipoyl dehydrogenase: swp_4749; 2-oxoglutarate dehydrogenase E2 component (dihydrolipoamide succinyltransferase): swp_2948.
* Pyruvate => Acetyl-CoA. Pyruvate + CoA + NAD+ <=> Acetyl-CoA + CO2 + NADH + H+ (R00209, EC 1.2.1.104). Catalysed by pyruvate dehydrogenase E1 component: swp_4752; dihydrolipoyl dehydrogenase: swp_4749; pyruvate dehydrogenase E2 component (dihydrolipoyllysine-residue acetyltransferase): swp_4751.
* 3-Methyl-2-oxobutanoic acid => 2-Methylpropanoyl-CoA. 3-Methyl-2-oxobutanoic acid + CoA + NAD+ <=> 2-Methylpropanoyl-CoA + CO2 + NADH + H+ (R01210, EC 1.2.1.25). Catalysed by 2-oxoisovalerate dehydrogenase E1 component subunit alpha: swp_2606; 2-oxoisovalerate dehydrogenase E1 component subunit beta: swp_2605; dihydrolipoyl dehydrogenase: swp_4749; 2-oxoisovalerate dehydrogenase E2 component (dihydrolipoyl transacylase): swp_2604.
* 2-Oxobutanoate <=> (S)-2-Aminobutanoate. (S)-2-Aminobutanoate + 2-Oxoglutarate <=> 2-Oxobutanoate + L-Glutamate (R10991, EC 2.6.1.42). Catalysed by branched-chain amino acid aminotransferase: swp_0335, swp_0361.
* (S)-3-Methyl-2-oxopentanoic acid => (S)-2-Methylbutanoyl-CoA. (S)-3-Methyl-2-oxopentanoic acid + CoA + NAD+ <=> (S)-2-Methylbutanoyl-CoA + CO2 + NADH + H+ (R03171, EC 1.2.1.25). Catalysed by 2-oxoisovalerate dehydrogenase E1 component subunit alpha: swp_2606; 2-oxoisovalerate dehydrogenase E1 component subunit beta: swp_2605; dihydrolipoyl dehydrogenase: swp_4749; 2-oxoisovalerate dehydrogenase E2 component (dihydrolipoyl transacylase): swp_2604.
* Oxaloacetate <=> L-Aspartate. L-Aspartate + 2-Oxoglutarate <=> Oxaloacetate + L-Glutamate (R00355, EC 2.6.1.1). Catalysed by aspartate aminotransferase: swp_2486.
* alpha-Isopropylmalate => (2R,3S)-3-Isopropylmalate. (2R,3S)-3-Isopropylmalate <=> alpha-Isopropylmalate (R10170, EC 4.2.1.33). Catalysed by 3-isopropylmalate/(R)-2-methylmalate dehydratase large subunit: swp_2215; 3-isopropylmalate/(R)-2-methylmalate dehydratase small subunit: swp_2216.
* (2R,3S)-3-Isopropylmalate => 4-Methyl-2-oxopentanoate. (2R,3S)-3-Isopropylmalate + NAD+ <=> 4-Methyl-2-oxopentanoate + CO2 + NADH + H+ (R10052, EC 1.1.1.85). Catalysed by 3-isopropylmalate dehydrogenase: swp_2214.
* 4-Methyl-2-oxopentanoate <=> L-Leucine. L-Leucine + 2-Oxoglutarate <=> 4-Methyl-2-oxopentanoate + L-Glutamate (R01090, EC 2.6.1.42). Catalysed by branched-chain amino acid aminotransferase: swp_0335, swp_0361.
* 4-Methyl-2-oxopentanoate => 3-Methylbutanoyl-CoA. 4-Methyl-2-oxopentanoate + CoA + NAD+ <=> 3-Methylbutanoyl-CoA + CO2 + NADH + H+ (R01651, EC 1.2.1.25). Catalysed by 2-oxoisovalerate dehydrogenase E1 component subunit alpha: swp_2606; 2-oxoisovalerate dehydrogenase E1 component subunit beta: swp_2605; dihydrolipoyl dehydrogenase: swp_4749; 2-oxoisovalerate dehydrogenase E2 component (dihydrolipoyl transacylase): swp_2604.
* L-Alanine <=> Pyruvate. L-Alanine + Glyoxylate <=> Pyruvate + Glycine (R00369, EC 2.6.1.44). Catalysed by alanine-glyoxylate transaminase / serine-glyoxylate transaminase / serine-pyruvate transaminase: swp_0364.
* 2-(2'-Methylthio)ethylmalic acid <=> 3-(2'-Methylthio)ethylmalic acid (R08620, EC 4.2.1.170). Catalysed by 3-isopropylmalate/(R)-2-methylmalate dehydratase large subunit: swp_2215.
* Links 2-Oxo-5-methylthiopentanoic acid and Homomethionine. 2-Oxo-5-methylthiopentanoic acid + L-Amino acid <=> Homomethionine + 2-Oxo acid (R08622, EC 2.6.1.-). Catalysed by branched-chain amino acid aminotransferase: swp_0335, swp_0361.
* 2-(3'-Methylthio)propylmalic acid <=> 3-(3'-Methylthio)propylmalic acid (R08624, EC 4.2.1.170). Catalysed by 3-isopropylmalate/(R)-2-methylmalate dehydratase large subunit: swp_2215.
* Links 2-Oxo-6-methylthiohexanoic acid and Dihomomethionine. 2-Oxo-6-methylthiohexanoic acid + L-Amino acid <=> Dihomomethionine + 2-Oxo acid (R08626, EC 2.6.1.-). Catalysed by branched-chain amino acid aminotransferase: swp_0335, swp_0361.
* 2-(4'-Methylthio)butylmalic acid <=> 3-(4'-Methylthio)butylmalic acid (R08628, EC 4.2.1.170). Catalysed by 3-isopropylmalate/(R)-2-methylmalate dehydratase large subunit: swp_2215.
* 2-(5'-Methylthio)pentylmalic acid <=> 3-(5'-Methylthio)pentylmalic acid (R08634, EC 4.2.1.170). Catalysed by 3-isopropylmalate/(R)-2-methylmalate dehydratase large subunit: swp_2215.
* 2-(6'-Methylthio)hexylmalic acid <=> 3-(6'-Methylthio)hexylmalic acid (R08641, EC 4.2.1.170). Catalysed by 3-isopropylmalate/(R)-2-methylmalate dehydratase large subunit: swp_2215.
* 2-(7'-Methylthio)heptylmalic acid <=> 3-(7'-Methylthio)heptylmalic acid (R08645, EC 4.2.1.170). Catalysed by 3-isopropylmalate/(R)-2-methylmalate dehydratase large subunit: swp_2215.

Name of this pathway: 2-Oxocarboxylic acid metabolism - Shewanella piezotolerans
KEGG pathway swp01210
Class: Pathway map

2-Oxocarboxylic acids, also called 2-oxo acids and alpha-keto acids, are the most elementary set of metabolites that includes pyruvate (2-oxopropanoate), 2-oxobutanoate, oxaloacetate (2-oxosuccinate) and 2-oxoglutarate. This diagram illustrates the architecture of chain extension and modification reaction modules for 2-oxocarboxylic acids. The chain extension module RM001 is a tricarboxylic pathway where acetyl-CoA derived carbon is used to extend the chain length by one. The chain modification modules RM002 (including RM032) and RM033, together with a reductive amination step (RC00006 or RC00036), generate basic and branched-chain amino acids, respectively. The modification module RM030 is used in the biosynthesis of glucosinolates, a class of plant secondary metabolites, for conversion to oxime followed by addition of thio-glucose moiety. Furthermore, the chain extension from 2-oxoadipate to 2-oxosuberate is followed by coenzyme B biosynthesis in methonogenic archaea.

## Modules complete in this genome
* Valine/isoleucine biosynthesis, pyruvate => valine / 2-oxobutanoate => isoleucine (M00019)
* Ornithine biosynthesis, glutamate => ornithine (M00028)
* Citrate cycle, first carbon oxidation, oxaloacetate => 2-oxoglutarate (M00010)
* Citrate cycle, second carbon oxidation, 2-oxoglutarate => oxaloacetate (M00011)
* Leucine biosynthesis, 2-oxoisovalerate => 2-oxoisocaproate (M00432)
* Pyruvate oxidation, pyruvate => acetyl-CoA (M00307)
